Starch and sucrose metabolism in Staphylococcus aureus subsp aureus 65 1322
Subsystem of AGORA2 Staphylococcus aureus subsp aureus 65 1322, a genome-scale metabolic model of Staphylococcus aureus subsp aureus 65 1322, version 2.01. It holds 5 reactions and 4 genes.

1. beta-fructofuranosidase, EC 3.2.1.26
   H2O + Sucrose 6-phosphate → D-Fructose + D-Glucose 6-phosphate  (cytosol)

2. Alpha-Glucosidase, EC 3.2.1.20
   H2O + Maltose → 2 D-glucose  (cytosol)
   Genes: SABG_RS16100

3. maltose-6-phosphate hydrolase, EC 3.2.1.122
   H2O + Maltose 6-phosphate → D-Glucose 6-phosphate + D-glucose  (cytosol)

4. maltose O-acetyltransferase, EC 2.3.1.79
   Acetyl-CoA + Maltose ⇌ Acetyl-maltose + CoA  (cytosol)
   Genes: SABG_RS08365 or SABG_RS09645

5. trehalose-6-phosphate hydrolase, EC 3.2.1.93
   H2O + alpha,alpha-Trehalose 6-phosphate → D-Glucose 6-phosphate + D-glucose  (cytosol)
   Genes: SABG_RS11000